lipid IVA biosynthesis (2,3-diamino-2,3-dideoxy-D-glucopyranose-containing) in Nostoc punctiforme
Subsystem of Nostoc-punctiforme (paromita98/RECONSTRUCTION-OF-GENOME-SCALE-METABOLIC-MODEL), a genome-scale metabolic model of Nostoc punctiforme. It holds 5 reactions and 2 genes.

1. UDP-3-O-[(3R)-3-hydroxymyristoyl]-N-acetylglucosamine amidohydrolase, EC 3.5.1.108
   H2O + UDP-3-O-(beta-hydroxymyristoyl)-N-acetylglucosamine ⇌ Acetate + UDP-3-O-(beta-hydroxymyristoyl)-D-glucosamine  (cytosol)
   Genes: NC_010628_1_3627587_3628414
   KEGG R04587; MetaNetX MNXR105110

2. (3R)-3-hydroxymyristoyl-[acyl-carrier protein]:UDP-3-O-[(3R)-3-hydroxymyristoyl]-alpha-D-glucosamine N-acetyltransferase, EC 2.3.1.191
   UDP-3-O-(beta-hydroxymyristoyl)-D-glucosamine + HMA → H+ + UDP-2,3-bis(3-hydroxytetradecanoyl)glucosamine + ACP  (cytosol)
   KEGG R04550; MetaNetX MNXR105007

3. UDP-2,3-bis[(3R)-3-hydroxymyristoyl]-alpha-D-glucosamine 2,3-bis[(3R)-3-hydroxymyristoyl]-beta-D-glucosaminyl 1-phosphate phosphohydrolase, EC 3.6.1.54
   H2O + UDP-2,3-bis(3-hydroxytetradecanoyl)glucosamine → 2 H+ + UMP + Lipid X  (cytosol)
   KEGG R04549; MetaNetX MNXR105170

4. UDP-2,3-bis(3-hydroxytetradecanoyl)glucosamine:2,3-bis-(3-hydroxytetradecanoyl)-alpha-D-glucosaminyl-1-phosphate 2,3-bis(3-hydroxytetradecanoyl)-glucosaminyltransferase, EC 2.4.1.182
   UDP-2,3-bis(3-hydroxytetradecanoyl)glucosamine + Lipid X ⇌ UDP + Lipid A disaccharide  (cytosol)
   Genes: NC_010628_1_3630330_3631472
   KEGG R04606; MetaNetX MNXR101119

5. ATP:2,3,2',3'-tetrakis(3-hydroxytetradecanoyl)-D-glucosaminyl-beta-D-1,6-glucosaminyl-alpha-phosphate 4-O'-phosphotransferase, EC 2.7.1.130
   ATP + Lipid A disaccharide → H+ + ADP + Lipid IV(A)  (cytosol)
   KEGG R04657; MetaNetX MNXR104762

Genes: NC_010628_1_3627587_3628414, NC_010628_1_3630330_3631472